One subsystem of AGORA2 Salmonella enterica subsp enterica serovar Enteritidis str 561362 9 7, a genome-scale metabolic model of Salmonella enterica subsp enterica serovar Enteritidis str 561362 9 7, version 2.01: 35 reactions and 36 genes.

reaction | equation | compartment | EC | gene rule | PMID
6-phospho-beta-glucosidase | Water + Salicin 6-phosphate -> 2-(Hydroxymethyl)phenol + D-Glucose 6-phosphate | cytosol | 3.2.1.86 | SEEE6297_RS32365 | -
alpha-D-Glucose 6-phosphate ketol-isomerase | D-Glucose 6-phosphate <-> beta-D-glucose 6-phosphate | cytosol | 5.3.1.9 | SEEE6297_RS40465 | -
beta-D-Glucose 6-phosphate ketol-isomerase | beta-D-glucose 6-phosphate <-> D-Fructose 6-phosphate | cytosol | 5.3.1.9 | SEEE6297_RS40465 | -
Phosphofructokinase | ATP + D-Fructose 6-phosphate -> ADP + D-Fructose 1,6-bisphosphate + proton | cytosol | 2.7.1.11 | 984232.3.2210_22.peg or 984232.3.3337_23.peg | -
Fructose-Bisphosphate Aldolase | D-Fructose 1,6-bisphosphate <-> Dihydroxyacetone phosphate + Glyceraldehyde 3-phosphate | cytosol | 4.1.2.13 | 984232.3.2960_4.peg or 984232.3.4329_5.peg | -
Triose-Phosphate Isomerase | Dihydroxyacetone phosphate <-> Glyceraldehyde 3-phosphate | cytosol | 5.3.1.1 | 984232.3.2189_45.peg | -
Glyceraldehyde-3-Phosphate Dehydrogenase | Glyceraldehyde 3-phosphate + Nicotinamide adenine dinucleotide + hydrogenphosphate <-> 3-Phospho-D-glyceroyl phosphate + proton + Nicotinamide adenine dinucleotide - reduced | cytosol | 1.2.1.12, 1.2.1.59 | - | -
Acylphosphatase | 3-Phospho-D-glyceroyl phosphate + Water -> 3-Phospho-D-glycerate + proton + hydrogenphosphate | cytosol | 3.6.1.7 | SEEE6297_RS42740 | -
Phosphoglycerate Kinase | 3-Phospho-D-glycerate + ATP <-> 3-Phospho-D-glyceroyl phosphate + ADP | cytosol | 2.7.2.3 | 984232.3.4330_30.peg | -
D-Glyceraldehyde-3-phosphate:NADP+ oxidoreductase(phosphorylating) | Glyceraldehyde 3-phosphate + Nicotinamide adenine dinucleotide phosphate + hydrogenphosphate <-> 3-Phospho-D-glyceroyl phosphate + proton + Nicotinamide adenine dinucleotide phosphate - reduced | cytosol | 1.2.1.13, 1.2.1.59 | 984232.3.1278_12.peg or 984232.3.3204_12.peg | -
Phosphoglycerate Mutase | D-Glycerate 2-phosphate <-> 3-Phospho-D-glycerate | cytosol | 5.4.2.1, 5.4.2.11, 5.4.2.12 | 984232.3.1347_33.peg or 984232.3.3709_34.peg or 984232.3.4774_33.peg | -
Fructose-Bisphosphatase | D-Fructose 1,6-bisphosphate + Water -> D-Fructose 6-phosphate + hydrogenphosphate | cytosol | 3.1.3.11 | 984232.3.2185_10.peg or 984232.3.39_8.peg | -
Glucose-6-Phosphate Isomerase | D-Glucose 6-phosphate <-> D-Fructose 6-phosphate | cytosol | 5.3.1.9 | 984232.3.3466_27.peg | -
Phosphoglucomutase | D-Glucose 1-phosphate <-> D-Glucose 6-phosphate | cytosol | 5.4.2.2, 5.4.2.5, 5.4.2.8 | SEEE6297_RS41965 | -
Salicin 6 phosphate glucohydrolase | Water + Salicin 6-phosphate -> 2-(Hydroxymethyl)phenol + beta-D-glucose 6-phosphate | cytosol | 3.2.1.86 | SEEE6297_RS32365 | -
Arbutin 6-phosphate glucohydrolase | Arbutin 6-phosphate + Water -> D-Glucose 6-phosphate + Hydroquinone | cytosol | 3.2.1.86 | SEEE6297_RS32365 | -
Arbutin 6-phosphate glucohydrolase | Arbutin 6-phosphate + Water -> beta-D-glucose 6-phosphate + Hydroquinone | cytosol | 3.2.1.86 | SEEE6297_RS32365 | -
alcohol dehydrogenase (ethanol) | Ethanol + Nicotinamide adenine dinucleotide <-> Acetaldehyde + proton + Nicotinamide adenine dinucleotide - reduced | cytosol | 1.1.1.1, 1.1.1.71 | SEEE6297_RS25655 or SEEE6297_RS33450 or SEEE6297_RS28000 | -
Aldehyde Dehydrogenase (Acetaldehyde, NAD) | Acetaldehyde + Water + Nicotinamide adenine dinucleotide -> Acetate + 2 proton + Nicotinamide adenine dinucleotide - reduced | cytosol | 1.2.1.3, 1.2.1.5 | SEEE6297_RS44660 | -
Acetyl Coenzyme A Synthetase | Acetate + ATP + Coenzyme A -> Acetyl-CoA + AMP + Diphosphate | cytosol | 6.2.1.1 | SEEE6297_RS40725 | -
pyruvate dehydrogenase (dihydrolipoamide) reversible | S-Acetyldihydrolipoamide + Coenzyme A <-> Acetyl-CoA + dihydrolipoamide | cytosol | 2.3.1.12 | SEEE6297_RS27080 | -
pyruvate dehydrogenase (dihydrolipoamide dehydrogenase) | dihydrolipoamide + Nicotinamide adenine dinucleotide -> proton + lipoamide + Nicotinamide adenine dinucleotide - reduced | cytosol | 1.8.1.4 | SEEE6297_RS35610 | -
Thiamin diphosphate carboxylase | Acetaldehyde + Thiamine diphosphate <-> Hydroxy ethyl Thiamin diphosphate | cytosol | - | SEEE6297_RS29805 | -
aldehyde dehydrogenase D glyceraldehyde NAD | D-Glyceraldehyde + Water + Nicotinamide adenine dinucleotide -> D-glycerate + 2 proton + Nicotinamide adenine dinucleotide - reduced | cytosol | - | SEEE6297_RS44660 | -
6-phospho-beta-glucosidase | 6-Phospho-beta-D-glucosyl-(1,4)-D-glucose + Water -> D-Glucose 6-phosphate + D-glucose | cytosol | 3.2.1.86 | SEEE6297_RS32365 | -
aldose 1-epimerase (glucose), reversible | beta D-glucose <-> D-glucose | cytosol | 5.1.3.3 | SEEE6297_RS46480 | -
Hexokinase (D-Glucose:ATP) | ATP + D-glucose -> ADP + D-Glucose 6-phosphate + proton | cytosol | 2.7.1.1, 2.7.1.2 | SEEE6297_RS29795 | -
Enolase | D-Glycerate 2-phosphate <-> Water + Phosphoenolpyruvate | cytosol | 4.2.1.11 | 984232.3.1797_3.peg | -
Pyruvate Kinase | ADP + proton + Phosphoenolpyruvate -> ATP + Pyruvate | cytosol | 2.7.1.40 | 984232.3.1466_36.peg or 984232.3.3806_36.peg | -
L-Lactate Dehydrogenase | L-lactate + Nicotinamide adenine dinucleotide <-> proton + Nicotinamide adenine dinucleotide - reduced + Pyruvate | cytosol | 1.1.1.27 | SEEE6297_RS41610 | -
phosphoenolpyruvate synthase | ATP + Water + Pyruvate -> AMP + 2 proton + Phosphoenolpyruvate + hydrogenphosphate | cytosol | 2.7.9.2 | SEEE6297_RS39790 | -
fructose-1-phosphate kinase | ATP + D-Fructose 1-phosphate -> ADP + D-Fructose 1,6-bisphosphate + proton | cytosol | 2.7.1.56 | unknown gene and SEEE6297_RS29015 | -
glucose-1-phosphate adenylyltransferase | ATP + D-Glucose 1-phosphate + proton -> ADP alpha-D-glucoside(2-) + Diphosphate | cytosol | 2.7.7.27 | unknown gene and SEEE6297_RS32155 | -
ATPD-glucose 6-phosphotransferase | ATP + beta D-glucose -> ADP + beta-D-glucose 6-phosphate + proton | cytosol | 2.7.1.1 | SEEE6297_RS29795 | -
Phosphofructokinase | ATP + D-Tagatose 6-phosphate -> ADP + proton + D-Tagatose 1,6-biphosphate | cytosol | 2.7.1.11 | (unknown gene and SEEE6297_RS29015) or SEEE6297_RS34770 | -

Genes: SEEE6297_RS32365, SEEE6297_RS40725, SEEE6297_RS42740, SEEE6297_RS25655, SEEE6297_RS33450, SEEE6297_RS28000, SEEE6297_RS44660, 984232.3.1797_3.peg, 984232.3.2960_4.peg, 984232.3.4329_5.peg, 984232.3.2185_10.peg, 984232.3.39_8.peg, SEEE6297_RS29015, SEEE6297_RS40465, SEEE6297_RS46480, 984232.3.1278_12.peg, 984232.3.3204_12.peg, SEEE6297_RS32155, SEEE6297_RS29795, SEEE6297_RS41610, SEEE6297_RS27080, SEEE6297_RS35610, 984232.3.2210_22.peg, 984232.3.3337_23.peg, SEEE6297_RS34770, 984232.3.3466_27.peg, 984232.3.4330_30.peg, 984232.3.1347_33.peg, 984232.3.3709_34.peg, 984232.3.4774_33.peg, SEEE6297_RS41965, SEEE6297_RS39790, 984232.3.1466_36.peg, 984232.3.3806_36.peg, SEEE6297_RS29805, 984232.3.2189_45.peg

Subsystem: Glycolysis/gluconeogenesis